Glycine, serine and threonine metabolism in an organism or community that the file does not name
Subsystem of iCTH669 (jonathanrsr/ChE-411-Project), a genome-scale metabolic model of an organism or community that the file does not name. It holds 5 reactions and 8 genes.
The model file names no subsystems; reactions are grouped by the subsystem or pathway that their identifiers have in BiGG, VMH, KEGG or MetaCyc, so a group may be only a fragment of its pathway.

- H2O_c + phosphoserine_c ⇌ Phosphate_c + L Serine c in the cytosol. Phosphoserine phosphatase (EC 3.1.3.3), encoded by GenBank_Phosphoglycerate_mutase_Clo1313_1517 or GenBank_putative_PAS/PAC_sensor_protein_Clo1313_2825 or GenBank_response_regulator_receiver_protein_Clo1313_1654 or GenBank_protein_serine/threonine_phosphatase_Clo1313_2148. KEGG R00582.
- L Cysteine c + H2O_c ⇌ H2S_c + H plus c + L Serine c in the cytosol. cystathione beta-synthase (EC 4.2.1.22, 4.4.1.1), encoded by GenBank_Orn/Lys/Arg_decarboxylase_major_region_Clo1313_2592. KEGG R00891; MetaNetX MNXR96986.
- ATP_c + Glycerate_c → 3 Phosphoglycerate c + ADP_c + H plus c in the cytosol. ATP:(R)-glycerate 3-phosphotransferase (EC 2.7.1.31), encoded by GenBank_glycerate_kinase_Clo1313_2359. Rhea 23516, 23517, 23518, 23519; KEGG R01514; MetaNetX MNXR2756.
- 3 Phosphoglycerate c + NAD_c → 3 Phosphonooxypyruvate c + H plus c + NADH_c in the cytosol. Phosphoglycerate dehydrogenase (EC 1.1.1.95), encoded by GenBank_D__isomer_specific_2__hydroxyacid_dehydrogenase_NAD__binding_protein_Clo1313_0586. Rhea 12641, 12642, 12643, 12644; KEGG R01513; MetaNetX MNXR4184.
- 2 Oxoglutarate c + phosphoserine_c ⇌ 3 Phosphonooxypyruvate c + L Glutamate c in the cytosol. Phosphoserine aminotransferase (EC 2.6.1.52), encoded by GenBank_phosphoserine_aminotransferase_Clo1313_1931. Rhea 14329, 14330, 14331, 14332; KEGG R04173; MetaNetX MNXR32268.

Genes: GenBank_Phosphoglycerate_mutase_Clo1313_1517, GenBank_putative_PAS/PAC_sensor_protein_Clo1313_2825, GenBank_response_regulator_receiver_protein_Clo1313_1654, GenBank_protein_serine/threonine_phosphatase_Clo1313_2148, GenBank_D__isomer_specific_2__hydroxyacid_dehydrogenase_NAD__binding_protein_Clo1313_0586, GenBank_glycerate_kinase_Clo1313_2359, GenBank_phosphoserine_aminotransferase_Clo1313_1931, GenBank_Orn/Lys/Arg_decarboxylase_major_region_Clo1313_2592